One subsystem of Generic genome-scale metabolic model of Homo sapiens (QuantitativeBiology/ai-hackathon-humangem), a genome-scale metabolic model of Homo sapiens: 437 reactions and 70 genes (part 2 of 3).

- arachidonoyl-CoA + 9 CoA + 5 FAD + 9 H2O + 9 NAD+ => 10 acetyl-CoA + 5 FADH2 + 9 H+ + 9 NADH in the mitochondria. Beta Oxidation of Long Chain Fatty Acid (EC 1.3.8.7), encoded by ACADM or ACADS. PMID 2565344, 3035565. MetaNetX MNXR99340.
- arachidonoyl-CoA + O2 => 2-trans-cis,cis,cis,cis-4,8,11,14-eicosapentaenoyl-CoA + H2O2 in the mitochondria. acyl-CoA oxidase (EC 1.3.3.6), encoded by ACOX1. PMID 10407780, 7775433. MetaNetX MNXR162476.
- arachidonoyl-CoA + CoA + FAD + H2O + NAD+ => acetyl-CoA + FADH2 + H+ + NADH + 3,6,9,12-octadecatetraenoyl-CoA in the mitochondria. Fatty Acid Beta Oxidation (C20:4->C18:4), Mitochondrial, encoded by ACADVL and HADHA and HADHB. PMID 20195903, 20490924, 17143551. MetaNetX MNXR157382.
- 3,6,9,12-octadecatetraenoyl-CoA => 2,6,9,12-octadecatetraenoyl-CoA in the mitochondria. Isomerization of (C18:4), Mitochondrial (EC 5.3.3.8), encoded by ECI1. PMID 15351645. MetaNetX MNXR157377.
- CoA + H2O + NAD+ + 2,6,9,12-octadecatetraenoyl-CoA => (4Z,7Z,10Z)-hexadecatrienoyl-CoA + acetyl-CoA + H+ + NADH in the mitochondria. Fatty Acid Beta Oxidation (C18:4->C16:3), Mitochondrial, encoded by HADHA and HADHB. PMID 20195903, 20490924, 17143551.
- (4Z,7Z,10Z,13Z,16Z,19Z)-docosahexaenoyl-CoA + CoA + H2O + NAD+ => (5Z,8Z,11Z,14Z,17Z)-eicosapentaenoyl-CoA + acetyl-CoA + H+ + NADH in the mitochondria. Beta Oxidation of Long Chain Fatty Acid (EC 4.2.1.74), encoded by (ACADL and ECI1 and ECH1 and DECR1 and HADHA and HADHB) or (ACADL and ECI2 and ECH1 and DECR1 and HADHA and HADHB) or (ACAD9 and ECI1 and ECH1 and DECR1 and HADHA and HADHB) or (ACAD9 and ECI2 and ECH1 and DECR1 and HADHA and HADHB). PMID 2565344, 3035565. MetaNetX MNXR99356.
- (5Z,8Z,11Z,14Z,17Z)-eicosapentaenoyl-CoA + CoA + H2O + NAD+ => (6Z,9Z,12Z,15Z)-octadecatetraenoyl-CoA + acetyl-CoA + H+ + NADH in the mitochondria. Beta Oxidation of Fatty Acid (EC 4.2.1.74), encoded by ACADM or ACADS. MetaNetX MNXR99344.
- (5Z,8Z,11Z,14Z,17Z)-eicosapentaenoyl-CoA + CoA + FAD + H2O + NAD+ => acetyl-CoA + FADH2 + H+ + NADH + 3,6,9,12,15-octadecapentenoyl-CoA in the mitochondria. Fatty Acid Beta Oxidation (C20:5->C18:5), Mitochondrial, encoded by ACADVL and HADHA and HADHB. PMID 20195903, 20490924, 17143551. MetaNetX MNXR157385.
- 3,6,9,12,15-octadecapentenoyl-CoA => 2,6,9,12,15-octadecapentenoyl-CoA in the mitochondria. Isomerization (C18:5), Mitochondrial (EC 5.3.3.8), encoded by ECI1. PMID 15351645. MetaNetX MNXR157379.
- CoA + H2O + NAD+ + 2,6,9,12,15-octadecapentenoyl-CoA => acetyl-CoA + H+ + NADH + 4,7,10,13-hexadecatetraenoyl-CoA in the mitochondria. Fatty Acid Beta Oxidation (C18:5->C16:4), Mitochondrial, encoded by ACADVL and HADHA and HADHB. PMID 20195903, 20490924, 17143551. MetaNetX MNXR157378.
- (5Z,8Z,11Z,14Z,17Z)-eicosapentaenoyl-CoA + H2O => CoA + H+ + 5,8,11,14,17-eicosapentenoic acid in the mitochondria. acyl-CoA thioesterase (EC 3.1.2.2), encoded by ACOT7 or ACOT8 or ACOT13 or ACOT2. PMID 11755680. MetaNetX MNXR154055.
- (15Z)-tetracosenoyl-CoA + 3 CoA + 3 FAD + 3 H2O + 3 NAD+ => 3 acetyl-CoA + 3 FADH2 + 3 H+ + 3 NADH + oleoyl-CoA in the peroxisome. Beta Oxidation of Long Chain Fatty Acid (EC 4.2.1.74), encoded by (ACAA1 and HSD17B4 and ACOX1) or (ACAA1 and EHHADH and ACOX1). MetaNetX MNXR99361.
- (9Z,12Z,15Z,18Z)-tetracosatetraenoyl-CoA + CoA + FAD + H2O + NAD+ => (7Z,10Z,13Z,16Z)-docosatetraenoyl-CoA + acetyl-CoA + FADH2 + H+ + NADH in the peroxisome. Beta Oxidation of Long Chain Fatty Acid (EC 4.2.1.74), encoded by (ACAA1 and HSD17B4 and ACOX1) or (ACAA1 and EHHADH and ACOX1). MetaNetX MNXR99363.
- (9Z,12Z,15Z,18Z,21Z)-tetracosapentaenoyl-CoA + CoA + FAD + H2O + NAD+ => (7Z,10Z,13Z,16Z,19Z)-docosapentaenoyl-CoA + acetyl-CoA + FADH2 + H+ + NADH in the peroxisome. Beta Oxidation of Long Chain Fatty Acid (EC 4.2.1.74), encoded by (ACAA1 and HSD17B4 and ACOX1) or (ACAA1 and EHHADH and ACOX1). MetaNetX MNXR99364.
- (6Z,9Z,12Z,15Z,18Z)-tetracosapentaenoyl-CoA + CoA + FAD + H2O + NAD+ => (4Z,7Z,10Z,13Z,16Z)-docosapentaenoyl-CoA + acetyl-CoA + FADH2 + H+ + NADH in the peroxisome. Beta Oxidation of Long Chain Fatty Acid (EC 4.2.1.74), encoded by (ACAA1 and HSD17B4 and ACOX1) or (ACAA1 and EHHADH and ACOX1). MetaNetX MNXR99365.
- (4Z,7Z,10Z,13Z,16Z)-docosapentaenoyl-CoA + CoA + FAD + H2O + NAD+ => (5Z,8Z,11Z,14Z,17Z)-eicosapentaenoyl-CoA + acetyl-CoA + FADH2 + H+ + NADH in the peroxisome. Beta Oxidation of Long Chain Fatty Acid (EC 4.2.1.74), encoded by (ACAA1 and HSD17B4 and ACOX1) or (ACAA1 and EHHADH and ACOX1). MetaNetX MNXR99352.
- (5Z,8Z,11Z,14Z,17Z)-eicosapentaenoyl-CoA + CoA + H2O + NAD+ => (6Z,9Z,12Z,15Z)-octadecatetraenoyl-CoA + acetyl-CoA + H+ + NADH in the peroxisome. Beta Oxidation of Long Chain Fatty Acid (EC 4.2.1.74), encoded by (ACAA1 and EHHADH and ACOX1) or (ACAA1 and HSD17B4 and ACOX1). MetaNetX MNXR99344.
- (6Z,9Z,12Z,15Z)-octadecatetraenoyl-CoA + 5 CoA + FAD + 5 H2O + 5 NAD+ => 5 acetyl-CoA + FADH2 + 5 H+ + 5 NADH + octanoyl-CoA in the peroxisome. Beta Oxidation of Long Chain Fatty Acid (EC 4.2.1.74), encoded by (ACAA1 and HSD17B4 and ACOX1) or (ACAA1 and EHHADH and ACOX1). MetaNetX MNXR99330.
- (6Z,9Z,12Z,15Z)-octadecatetraenoyl-CoA + CoA + FAD + H2O + NAD+ => acetyl-CoA + FADH2 + H+ + NADH + 4,7,10,13-hexadecatetraenoyl-CoA in the peroxisome. Fatty Acid Beta Oxidation (C18:4->C16:4), Peroxisomal, encoded by ACAA1 and EHHADH and HSD17B4 and ACOX1. PMID 20558530. MetaNetX MNXR157375.
- FAD + 4,7,10,13-hexadecatetraenoyl-CoA => FADH2 + 2,4,7,10,13-hexadecapentaenoyl-CoA in the peroxisome. Fatty Acid Beta Oxidation (C16:4->C16:5), Peroxisomal (EC 1.3.3.6), encoded by ACOX1. PMID 18536048, 17458872. MetaNetX MNXR157360.
- H+ + NADPH + 2,4,7,10,13-hexadecapentaenoyl-CoA => NADP+ + 3,7,10,13-hexadecatetraenoyl-CoA in the peroxisome. Fatty Acid Beta Oxidation (C16:5->C16:4), Peroxisomal (EC 1.3.1.124), encoded by DECR2. PMID 11514237. MetaNetX MNXR157363.
- 3,7,10,13-hexadecatetraenoyl-CoA => 2,7,10,13-hexadecatetraenoyl-CoA in the peroxisome. Isomerization (C16:4), Peroxisomal, encoded by EHHADH or ECI2. PMID 1495956, 2303409, 10419495, 3582650. MetaNetX MNXR157362.
- CoA + H2O + NAD+ + 2,7,10,13-hexadecatetraenoyl-CoA => acetyl-CoA + H+ + NADH + 5,8,11-tetradecatrienoyl-CoA in the peroxisome. Fatty Acid Beta Oxidation (C16:4->C14:3), Peroxisomal, encoded by ACAA1 and EHHADH and HSD17B4. PMID 7876265, 20558530. MetaNetX MNXR157358.
- CoA + FAD + H2O + NAD+ + 5,8,11-tetradecatrienoyl-CoA => acetyl-CoA + FADH2 + H+ + NADH + 3,6,9-dodecatrienoyl-CoA in the peroxisome. Fatty Acid Beta Oxidation (C14:3->C12:3), Peroxisomal, encoded by ACAA1 and EHHADH and HSD17B4 and ACOX1. PMID 20558530. MetaNetX MNXR157342.
- 3,6,9-dodecatrienoyl-CoA => 2,6,9-dodecatrienoyl-CoA in the peroxisome. Isomerization (C12:3), Peroxisomal, encoded by EHHADH or ECI2. PMID 1495956, 2303409, 10419495, 3582650. MetaNetX MNXR157330.
- CoA + H2O + NAD+ + 2,6,9-dodecatrienoyl-CoA => acetyl-CoA + H+ + NADH + 4,7-decadienoyl-CoA in the peroxisome. Fatty Acid Beta Oxidation (C12:3->C10:2), Peroxisomal, encoded by ACAA1 and EHHADH and HSD17B4. PMID 20558530, 20064629. MetaNetX MNXR157329.
- FAD + 4,7-decadienoyl-CoA => FADH2 + 2,4,7-decatrienoyl-CoA in the peroxisome. Fatty Acid Beta Oxidation (C10:2->C10:3), Peroxisomal (EC 1.3.3.6), encoded by ACOX1. PMID 18536048, 17458872. MetaNetX MNXR157317.
- H+ + NADPH + 2,4,7-decatrienoyl-CoA => NADP+ + 3,7-decadienoyl-CoA in the peroxisome. Fatty Acid Beta Oxidation (C10:3->C10:2), Peroxisomal (EC 1.3.1.124), encoded by DECR2. PMID 11514237. MetaNetX MNXR157321.
- 3,7-decadienoyl-CoA => 2,7-decadienoyl-CoA in the peroxisome. Isomerization (C10:2), Peroxisomal, encoded by EHHADH or ECI2. PMID 1495956, 2303409, 10419495, 3582650. MetaNetX MNXR157320.
- CoA + H2O + NAD+ + 2,7-decadienoyl-CoA => acetyl-CoA + H+ + NADH + 5-octenoyl-CoA in the peroxisome. Fatty Acid Beta Oxidation (C10:2->C8:1), Peroxisomal, encoded by ACAA1 and EHHADH and HSD17B4. PMID 20558530. MetaNetX MNXR157319.
- CoA + FAD + H2O + NAD+ + 5-octenoyl-CoA => acetyl-CoA + FADH2 + H+ + NADH + 3-hexenoyl-CoA in the peroxisome. Fatty Acid Beta Oxidation (C8:1->C6:1), Peroxisomal, encoded by ACAA1 and EHHADH and HSD17B4 and ACOX1. PMID 20558530.
- 3-hexenoyl-CoA => (2E)-hexenoyl-CoA in the peroxisome. Isomerization (C6:1), Peroxisomal, encoded by EHHADH or ECI2. PMID 1495956, 2303409, 10419495, 3582650. MetaNetX MNXR128389.
- (2E)-hexenoyl-CoA + CoA + H2O + NAD+ => acetyl-CoA + butyryl-CoA + H+ + NADH in the peroxisome. Fatty Acid Beta Oxidation (C6:1->C4:0), Peroxisomal, encoded by ACAA1 and EHHADH and HSD17B4. PMID 20064629. MetaNetX MNXR157404.
- (4Z,7Z,10Z,13Z,16Z)-docosapentaenoyl-CoA + FAD => FADH2 + 2,4,7,10,13,16-docosahexenoyl-CoA in the peroxisome. Fatty Acid Beta Oxidation (C22:5->C22:6), Peroxisomal (EC 1.3.3.6), encoded by ACOX1. PMID 18536048, 17458872. MetaNetX MNXR157388.
- H+ + NADPH + 2,4,7,10,13,16-docosahexenoyl-CoA => NADP+ + 3,7,10,13,16-docosapentenoyl-CoA in the peroxisome. Fatty Acid Beta Oxidation (C22:6->C22:5), Peroxisomal (EC 1.3.1.124), encoded by DECR2. PMID 11514237. MetaNetX MNXR157392.
- 3,7,10,13,16-docosapentenoyl-CoA => (2E,7Z,10Z,13Z,16Z)-docosapentaenoyl-CoA in the peroxisome. Isomerization (C22:5), Peroxisomal, encoded by EHHADH or ECI2. PMID 1495956, 2303409, 10419495, 3582650. MetaNetX MNXR157390.
- (2E,7Z,10Z,13Z,16Z)-docosapentaenoyl-CoA + CoA + H2O + NAD+ => acetyl-CoA + arachidonoyl-CoA + H+ + NADH in the peroxisome. Fatty Acid Beta Oxidation (C22:5->C20:4), Peroxisomal, encoded by ACAA1 and EHHADH and HSD17B4. PMID 20064629. MetaNetX MNXR157387.
- (6Z,9Z,12Z,15Z,18Z,21Z)-tetracosahexaenoyl-CoA + CoA + FAD + H2O + NAD+ => (4Z,7Z,10Z,13Z,16Z,19Z)-docosahexaenoyl-CoA + acetyl-CoA + FADH2 + H+ + NADH in the peroxisome. Beta Oxidation of Long Chain Fatty Acid (EC 4.2.1.74), encoded by (ACAA1 and HSD17B4 and ACOX1) or (ACAA1 and EHHADH and ACOX1). MetaNetX MNXR99366.
- (4Z,7Z,10Z,13Z,16Z,19Z)-docosahexaenoyl-CoA + CoA + H2O + NAD+ => (5Z,8Z,11Z,14Z,17Z)-eicosapentaenoyl-CoA + acetyl-CoA + H+ + NADH in the peroxisome. Beta Oxidation of Long Chain Fatty Acid (EC 4.2.1.74), encoded by (ACAA1 and HSD17B4 and ACOX1) or (ACAA1 and EHHADH and ACOX1). MetaNetX MNXR99356.
- CoA + FAD + H2O + hexacosanoyl-CoA + NAD+ => acetyl-CoA + FADH2 + H+ + NADH + tetracosanoyl-CoA in the peroxisome. Beta Oxidation of Long Chain Fatty Acid (EC 4.2.1.74), encoded by (ACAA1 and HSD17B4 and ACOX1) or (ACAA1 and EHHADH and ACOX1). MetaNetX MNXR99367.
- 2 CoA + 2 FAD + 2 H2O + 2 NAD+ + tetracosanoyl-CoA => 2 acetyl-CoA + eicosanoyl-CoA + 2 FADH2 + 2 H+ + 2 NADH in the peroxisome. Beta Oxidation of Long Chain Fatty Acid (EC 4.2.1.74), encoded by (ACAA1 and HSD17B4 and ACOX1) or (ACAA1 and EHHADH and ACOX1). MetaNetX MNXR99359.
- CoA + eicosanoyl-CoA + FAD + H2O + NAD+ => acetyl-CoA + FADH2 + H+ + NADH + stearoyl-CoA in the peroxisome. Beta Oxidation of Long Chain Fatty Acid (EC 4.2.1.74), encoded by (ACAA1 and HSD17B4 and ACOX1) or (ACAA1 and EHHADH and ACOX1). MetaNetX MNXR99336.
- CoA + FAD + H2O + NAD+ + stearoyl-CoA => acetyl-CoA + FADH2 + H+ + NADH + palmitoyl-CoA in the peroxisome. Beta Oxidation of Long Chain Fatty Acid (EC 2.3.1.16), encoded by (ACAA1 and HSD17B4 and ACOX1) or (ACAA1 and EHHADH and ACOX1). MetaNetX MNXR99313.
- 4 CoA + 4 FAD + 4 H2O + 4 NAD+ + palmitoyl-CoA => 4 acetyl-CoA + 4 FADH2 + 4 H+ + 4 NADH + octanoyl-CoA in the peroxisome. Beta Oxidation of Long Chain Fatty Acid (EC 4.2.1.74), encoded by (ACAA1 and HSD17B4 and ACOX1) or (ACAA1 and EHHADH and ACOX1). MetaNetX MNXR99297.
- L-carnitine + palmitoyl-CoA <=> CoA + L-palmitoylcarnitine in the peroxisome. palmitoyl-CoA:L-carnitine O-palmitoyltransferase (EC 2.3.1.21), encoded by CPT1A and CPT2. PMID 1735445, 1988962, 2355017, 6361812, 7892212. MetaNetX MNXR190744.
- CoA + FAD + H2O + NAD+ + palmitoyl-CoA => acetyl-CoA + FADH2 + H+ + myristoyl-CoA + NADH in the peroxisome. Fatty Acid Beta Oxidation (C16->C14), Peroxisomal, encoded by ACAA1 and EHHADH and HSD17B4 and ACOX1. PMID 11411544, 7876265. MetaNetX MNXR99295.
- CoA + FAD + H2O + myristoyl-CoA + NAD+ => acetyl-CoA + FADH2 + H+ + lauroyl-CoA + NADH in the peroxisome. Fatty Acid Beta Oxidation (C14->C12), Peroxisomal, encoded by ACAA1 and EHHADH and HSD17B4 and ACOX1. PMID 11411544. MetaNetX MNXR99282.
- CoA + FAD + H2O + lauroyl-CoA + NAD+ => acetyl-CoA + decanoyl-CoA + FADH2 + H+ + NADH in the peroxisome. Fatty Acid Beta Oxidation (C12->C10), Peroxisomal, encoded by ACAA1 and EHHADH and HSD17B4 and ACOX1. PMID 11411544. MetaNetX MNXR99273.
- CoA + decanoyl-CoA + FAD + H2O + NAD+ => acetyl-CoA + FADH2 + H+ + NADH + octanoyl-CoA in the peroxisome. Fatty Acid Beta Oxidation (C10->C8), Peroxisomal, encoded by ACAA1 and EHHADH and HSD17B4 and ACOX1. PMID 11411544. MetaNetX MNXR99262.
- CoA + FAD + H2O + NAD+ + tetracosanoyl-CoA => acetyl-CoA + docosanoyl-CoA + FADH2 + H+ + NADH in the peroxisome. Fatty Acid Beta Oxidation (C24->C22), Peroxisomal, encoded by ACAA1 and EHHADH and HSD17B4 and ACOX1. PMID 2117919.
- CoA + docosanoyl-CoA + FAD + H2O + NAD+ => acetyl-CoA + eicosanoyl-CoA + FADH2 + H+ + NADH in the peroxisome. Fatty Acid Beta Oxidation (C22->C20), Peroxisomal, encoded by ACAA1 and EHHADH and HSD17B4 and ACOX1. PMID 11124748.
- hexacosanoylcarnitine [cytosol] <=> hexacosanoylcarnitine [mitochondria]. Transport into the Mitochondria (Carnitine), encoded by SLC25A20. MetaNetX MNXR100617.
- heptadecanoylcarnitine [cytosol] <=> heptadecanoylcarnitine [mitochondria]. Heptadecanoate Transport into the Mitochondria (EC 1.1.1.88), encoded by SLC25A20. PMID 14598172. MetaNetX MNXR100687.
- cholesterol + PC-LD pool => 2-lysolecithin pool + cholesterol-ester pool in the extracellular. Lecithin-Cholesterol Acyltransferase (EC 2.3.1.43), encoded by LCAT. PMID 11435418, 11966470. MetaNetX MNXR101020.
- tetracosanoylcarnitine [cytosol] <=> tetracosanoylcarnitine [mitochondria]. Transport into the Mitochondria (Carnitine), encoded by SLC25A20. MetaNetX MNXR101064.
- (6Z,9Z)-octadecadienoylcarnitine [cytosol] <=> (6Z,9Z)-octadecadienoylcarnitine [mitochondria]. Transport into the Mitochondria (Carnitine) (EC 4.4.1.5), encoded by SLC25A20. MetaNetX MNXR101102.
- linoleic-carnitine [cytosol] <=> linoleic-carnitine [mitochondria]. Transport into the Mitochondria (Carnitine), encoded by SLC25A20. MetaNetX MNXR101106.
- gamma-linolenoylcarnitine [cytosol] <=> gamma-linolenoylcarnitine [mitochondria]. Transport into the Mitochondria (Carnitine), encoded by SLC25A20. MetaNetX MNXR101113.
- [ACP] + malonyl-CoA <=> CoA + malonyl-[ACP] in the mitochondria. malonyl-CoA-acp transacylase, mitochondrial (EC 2.3.1.39), encoded by MCAT. PMID 12882974. MetaNetX MNXR145557.
- (15Z)-tetracosenoylcarnitine [cytosol] <=> (15Z)-tetracosenoylcarnitine [mitochondria]. Transport into the Mitochondria (Carnitine) (EC 1.14.13.39), encoded by SLC25A20. MetaNetX MNXR102023.
- O-propanoylcarnitine [peroxisome] => O-propanoylcarnitine [cytosol]. Transport into the Cytosol from Peroxisome (Carnitine), no gene assigned. PMID 7654220. MetaNetX MNXR102418.
- O-propanoylcarnitine [cytosol] <=> O-propanoylcarnitine [mitochondria]. Transport into the Mitochondria from Cytosol (Carnitine), encoded by SLC25A20. PMID 7654220. MetaNetX MNXR102418.
- pentadecanoylcarnitine [cytosol] <=> pentadecanoylcarnitine [mitochondria]. Pentadecanoate Transport into the Mitochondria (EC 4.2.1.17), encoded by SLC25A20. PMID 14598172. MetaNetX MNXR103324.
- H2O + (3R)-phytanoyl-CoA => CoA + H+ + (3R)-phytanic acid in the peroxisome. peroxisomal acyl-CoA thioesterase (EC 3.1.2.2), encoded by ACOT2. PMID 10944470. MetaNetX MNXR127571.
- (6Z,9Z,12Z,15Z)-octadecatetraenoylcarnitine [cytosol] <=> (6Z,9Z,12Z,15Z)-octadecatetraenoylcarnitine [mitochondria]. Transport into the Mitochondria (Carnitine) (EC 2.4.3.7), encoded by SLC25A20. MetaNetX MNXR104603.
- (9Z,12Z,15Z,18Z,21Z)-tetracosapentaenoylcarnitine [cytosol] <=> (9Z,12Z,15Z,18Z,21Z)-tetracosapentaenoylcarnitine [mitochondria]. Transport into the Mitochondria (Carnitine), encoded by SLC25A20. MetaNetX MNXR104786.
- (6Z,9Z,12Z,15Z,18Z)-tetracosapentaenoylcarnitine [cytosol] <=> (6Z,9Z,12Z,15Z,18Z)-tetracosapentaenoylcarnitine [mitochondria]. Transport into the Mitochondria (Carnitine) (EC 3.6.1.15), encoded by SLC25A20. MetaNetX MNXR104790.
- (9Z,12Z,15Z,18Z)-tetracosatetraenoylcarnitine [cytosol] <=> (9Z,12Z,15Z,18Z)-tetracosatetraenoylcarnitine [mitochondria]. Transport into the Mitochondria (Carnitine), encoded by SLC25A20. MetaNetX MNXR104794.
- (5Z,8Z,11Z,14Z,17Z)-eicosapentaenoylcarnitine [cytosol] <=> (5Z,8Z,11Z,14Z,17Z)-eicosapentaenoylcarnitine [mitochondria]. Transport into the Mitochondria (Carnitine) (EC 1.11.1.7), encoded by SLC25A20. MetaNetX MNXR104904.
- tetradecenoylcarnitine(5) [cytosol] <=> tetradecenoylcarnitine(5) [mitochondria]. Transport into the Mitochondria (Carnitine) (EC 2.7.1.28), encoded by SLC25A20.
- ATP + CoA + palmitolate => (2E)-hexadecenoyl-CoA + AMP + PPi in the endoplasmic reticulum. Long-Chain-Fatty-Acid-Coa Ligase (EC 6.2.1.3), encoded by ACSL4 or ACSL3 or ACSBG2 or SLC27A2 or ACSL1 or ACSL6 or ACSL5. PMID 8584017. MetaNetX MNXR105452.
- ATP + CoA + 8 H+ + stearidonic acid => AMP + PPi + stearoyl-CoA in the endoplasmic reticulum. Long-Chain-Fatty-Acid-Coa Ligase (EC 6.2.1.3), encoded by ACSL4 or ACSL3 or ACSBG2 or SLC27A2 or ACSL1 or ACSL6 or ACSL5. PMID 8584017. MetaNetX MNXR163357.
- ATP + CoA + linolenate => AMP + gamma-linolenoyl-CoA + PPi in the endoplasmic reticulum. Long-Chain-Fatty-Acid-Coa Ligase (EC 6.2.1.3), encoded by ACSL4 or ACSL3 or ACSBG2 or SLC27A2 or ACSL1 or ACSL6 or ACSL5. PMID 8584017. MetaNetX MNXR105453.
- gamma-linolenoyl-CoA + H+ + malonyl-CoA => 3-oxo-dihomo-gamma-linolenoyl-CoA + CO2 + CoA in the endoplasmic reticulum. microsomal epoxide hydrolase (gamma-linolenoyl-CoA) (EC 3.3.2.9), encoded by ELOVL5 or ELOVL1 or ELOVL6 or ELOVL2. PMID 10970790. Rhea 35379; MetaNetX MNXR103788.
- 3-oxooleoyl-CoA + CoA => acetyl-CoA + palmitoleoyl-CoA in the mitochondria. long-chain-acyl-CoA dehydrogenase (EC 2.3.1.86), encoded by HADHB or ACAA2. MetaNetX MNXR163367.
- (3S)-3-hydroxylinoleoyl-CoA + NAD+ <=> 3-oxolinoleoyl-CoA + H+ + NADH in the cytosol. 3-hydroxyacyl-CoA dehydrogenase (EC 1.1.1.35), no gene assigned. PMID 7846063. MetaNetX MNXR103448.
- ATP + CoA + linoleate => AMP + linoleoyl-CoA + PPi in the mitochondria. long-chain-fatty-acid-CoA ligase (EC 6.2.1.3), encoded by ACSL4 or ACSL3 or ACSL1 or ACSL6 or ACSL5. PMID 10479480, 10675551, 11707336, 9784915. Rhea 33651; MetaNetX MNXR153482.
- 5 CoA + 3 FAD + 5 H2O + linoleoyl-CoA + 5 NAD+ => 5 acetyl-CoA + 3 FADH2 + 5 H+ + 5 NADH + octanoyl-CoA in the mitochondria. Beta Oxidation of Fatty Acid (EC 4.2.1.74), encoded by ACADM or ACADS. MetaNetX MNXR99321.
- FAD + H2O + linoleoyl-CoA => FADH2 + 3-hydroxyoctadecadienoyl-CoA in the mitochondria. Fatty Acid Beta Oxidation (C18:2->C18:2Oh), Mitochondrial, encoded by ACADVL and HADHA. PMID 9510849.
- 3-hydroxyoctadecadienoyl-CoA [mitochondria] <=> 3-hydroxyoctadecadienoyl-CoA [cytosol]. Transport of 3-hydroxyoctadecadienoyl-CoA from Mitochondria into Cytosol, encoded by DBI. PMID 20511713, 11859412, 16908521, 8001684.
- ATP + CoA + linoleate => AMP + linoleoyl-CoA + PPi in the peroxisome. long-chain-fatty-acid-CoA ligase (EC 6.2.1.3), encoded by ACSL4 or ACSL3 or SLC27A2 or ACSL1 or ACSL6 or ACSL5. PMID 10479480, 10675551, 11707336, 9784915. Rhea 33651; MetaNetX MNXR153482.
- L-carnitine + linoleoyl-CoA => CoA + linoleic-carnitine in the peroxisome. palmitoyl-CoA:L-carnitine O-palmitoyltransferase (EC 2.3.1.21), encoded by CPT1A and CPT2. PMID 1735445, 1988962, 2355017, 6361812, 7892212. MetaNetX MNXR101105.
- (3S)-3-hydroxy-cis,cis-palmito-7,10-dienoyl-CoA + NAD+ <=> 3-oxo-cis,cis-7,10-hexadecadienoyl-CoA + H+ + NADH in the cytosol. 3-hydroxyacyl-CoA dehydrogenase (EC 1.1.1.35), no gene assigned. PMID 10407780, 7775433. MetaNetX MNXR103515.
- 3(S)-hydroxy-(5Z,8Z)-tetradecadienoyl-CoA + NAD+ <=> 3-oxo-cis,cis-5,8-tetradecadienoyl-CoA + H+ + NADH in the cytosol. 3-hydroxyacyl-CoA dehydrogenase (EC 1.1.1.35), no gene assigned. PMID 11451959. MetaNetX MNXR103516.
- (3S)-3-hydroxydodec-cis-6-enoyl-CoA + NAD+ <=> 3-oxolaur-6-cis-enoyl-CoA + H+ + NADH in the cytosol. 3-hydroxyacyl-CoA dehydrogenase (EC 1.1.1.35), no gene assigned. PMID 11451959. MetaNetX MNXR103517.
- (S)-3-hydroxypalmitoleoyl-CoA + NAD+ <=> 3-oxopalmitoleoyl-CoA + H+ + NADH in the cytosol. 3-hydroxyacyl-CoA dehydrogenase (EC 1.1.1.35), no gene assigned. PMID 11427448, 7923814, 8319713, 9920399. MetaNetX MNXR103757.
- cis-(3S)-hydroxytetradec-7-enoyl-CoA + NAD+ <=> 3-oxomyrist-7-enoyl-CoA + H+ + NADH in the cytosol. 3-hydroxyacyl-CoA dehydrogenase (EC 1.1.1.35), no gene assigned. PMID 11427448, 7923814, 8319713, 9920399. MetaNetX MNXR103758.
- NAD+ + 3(S)-3-hydroxydodecen-(5Z)-oyl-CoA <=> H+ + NADH + 3-oxolaur-cis-5-enoyl-CoA in the cytosol. 3-hydroxyacyl-CoA dehydrogenase (EC 1.1.1.35), no gene assigned. PMID 11427448. MetaNetX MNXR103759.
- ATP + CoA + palmitolate => AMP + palmitoleoyl-CoA + PPi in the mitochondria. long-chain-fatty-acid-CoA ligase (EC 6.2.1.3), encoded by ACSL4 or ACSL3 or ACSL1 or ACSL6 or ACSL5. PMID 10479480, 9784915. Rhea 33647; MetaNetX MNXR191014.
- ATP + CoA + palmitolate => AMP + palmitoleoyl-CoA + PPi in the peroxisome. long-chain-fatty-acid-CoA ligase (EC 6.2.1.3), encoded by ACSL4 or ACSL3 or SLC27A2 or ACSL1 or ACSL6 or ACSL5. PMID 10479480, 9784915. Rhea 33647; MetaNetX MNXR191014.
- FADH2 + trans,cis-dodeca-2,5-dienoyl-CoA <=> (5Z)-dodecenoyl-CoA + FAD in the mitochondria. acyl-CoA dehydrogenase long chain (trans,cis-dodeca-2,5-dienoyl-CoA) (EC 1.3.8.7, 1.3.8.8, 1.3.8.9), encoded by ACADL. PMID 1047780, 11135616, 8973539.
- FADH2 + trans,cis-dodeca-2,5-dienoyl-CoA <=> (5Z)-dodecenoyl-CoA + FAD in the peroxisome. medium-chain acyl-CoA dehydrogenase (trans,cis-dodeca-2,5-dienoyl-CoA) (EC 1.3.8.7, 1.3.8.8, 1.3.8.9), encoded by ACOX3 or ACOX1. PMID 1047780, 11135616, 8973539.
- H2O + trans,cis-dodeca-2,5-dienoyl-CoA <=> 3(S)-3-hydroxydodecen-(5Z)-oyl-CoA in the mitochondria. enoyl-CoA hydratase (EC 4.2.1.17), encoded by HADHA or ECHS1 or HADHB. PMID 10407780, 7923814, 9568246, 9920399.
- NAD+ + 3(S)-3-hydroxydodecen-(5Z)-oyl-CoA <=> H+ + NADH + 3-oxolaur-cis-5-enoyl-CoA in the mitochondria. 3-hydroxyacyl-CoA dehydrogenase (EC 1.1.1.35), encoded by HADHA or HSD17B10. PMID 11427448.
- H2O + trans,cis-dodeca-2,5-dienoyl-CoA <=> 3(S)-3-hydroxydodecen-(5Z)-oyl-CoA in the peroxisome. enoyl-CoA hydratase (EC 4.2.1.17), encoded by EHHADH. PMID 10407780, 7923814, 9568246, 9920399.
- NAD+ + 3(S)-3-hydroxydodecen-(5Z)-oyl-CoA <=> H+ + NADH + 3-oxolaur-cis-5-enoyl-CoA in the peroxisome. 3-hydroxyacyl-CoA dehydrogenase (EC 1.1.1.35), encoded by EHHADH or HSD17B4. PMID 11427448.
- (5Z,8Z)-tetradecadienoyl-CoA + O2 => H2O2 + trans-2-cis,cis-5,8-tetradecatrienoyl-CoA in the mitochondria. acyl-CoA oxidase (EC 1.3.3.6), encoded by ACOX1. PMID 10407780, 7775433.
- trans-2-cis,cis-5,8-tetradecatrienoyl-CoA <=> (3E,5Z,8Z)-tetradecatrienoyl-CoA in the mitochondria. dodecenoyl-CoA isomerase (EC 5.3.3.8), encoded by ECI1 or ECI2. PMID 10407780, 7775433.
- (3E,5Z,8Z)-tetradecatrienoyl-CoA <=> trans-2-cis,cis-4,8-tetradecatrienoyl-CoA in the mitochondria. enoyl-CoA hydratase ((3E,5Z,8Z)-tetradecatrienoyl-CoA) (EC 2.3.1.16), encoded by ECH1. PMID 10407780, 7775433.
- H+ + NADPH + trans-2-cis,cis-4,8-tetradecatrienoyl-CoA <=> NADP+ + trans-3-cis-8-tetradecadienoyl-CoA in the mitochondria. 2,4-dienoyl-CoA reductase (nadph) (EC 1.3.1.34), encoded by DECR1. PMID 10407780, 7775433. MetaNetX MNXR162482.
- trans-2-cis-8-tetradecadienoyl-CoA <=> trans-3-cis-8-tetradecadienoyl-CoA in the mitochondria. dodecenoyl-CoA isomerase (EC 5.3.3.8), encoded by ECI1 or ECI2. PMID 10407780, 7775433. MetaNetX MNXR162483.
- H2O + trans-2-cis-8-tetradecadienoyl-CoA <=> (3S)-3-hydroxy-cis-8-tetradecenoyl-CoA in the mitochondria. enoyl-CoA hydratase (EC 4.2.1.17), encoded by HADHA or ECHS1 or HADHB. PMID 10407780, 7775433. MetaNetX MNXR162484.
- NAD+ + (3S)-3-hydroxy-cis-8-tetradecenoyl-CoA <=> H+ + NADH + 3-oxo-cis-8-tetradecenoyl-CoA in the mitochondria. 3-hydroxyacyl-CoA dehydrogenase (EC 1.1.1.35), encoded by HADHA or HSD17B10. PMID 10407780, 7775433. MetaNetX MNXR162485.
- ATP + CoA + (3S)-phytanic acid => AMP + PPi + 3(S)-phytanoyl-CoA in the cytosol. phytanate-CoA ligase (EC 6.2.1.24), no gene assigned. PMID 11356164. MetaNetX MNXR103785.
- ATP + CoA + (3S)-phytanic acid => AMP + PPi + 3(S)-phytanoyl-CoA in the peroxisome. phytanate-CoA ligase (EC 6.2.1.24), encoded by SLC27A2. PMID 11356164.
- AKG + O2 + 3(S)-phytanoyl-CoA => CO2 + succinate + 3(S)-2-hydroxyphytanoyl-CoA in the peroxisome. phytanoyl-CoA dioxygenase (EC 1.14.11.18), encoded by PHYH. PMID 8954107.
- 3(S)-2-hydroxyphytanoyl-CoA <=> 2(S)-pristanal + formyl-CoA in the peroxisome. 2-hydroxyacyl-CoA lyase (3(S)-2-hydroxyphytanoyl-CoA) (EC 1.2.1.3), encoded by HACL1. PMID 10468558.
- 2(S)-pristanal + H2O + NAD+ <=> 2 H+ + NADH + (2S)-pristanic acid in the peroxisome. Long-Chain-Aldehyde Dehydrogenase (EC 1.2.1.48), encoded by ALDH3A2. PMID 11356164, 9662422. Rhea 44016; MetaNetX MNXR95747.
- ATP + CoA + (2S)-pristanic acid => (2S)-pristanoyl-CoA + AMP + PPi in the peroxisome. long-chain-fatty-acid-CoA ligase (EC 6.2.1.3), encoded by SLC27A2. PMID 11060359, 11356164. MetaNetX MNXR162488.
- ATP + CoA + (2S)-pristanic acid => AMP + PPi + pristanoyl-CoA in the peroxisome. Fatty Acid Activation (C15), Peroxisomal, encoded by SLC27A2. PMID 11591435, 10198260. Rhea 47264; MetaNetX MNXR191024.
- 3 CoA + 2 FAD + 3 H2O + 3 NAD+ + pristanoyl-CoA => acetyl-CoA + 2 FADH2 + 5 H+ + 3 NADH + 2 propanoyl-CoA + 4,8-dimethylnonanoyl-CoA in the peroxisome. Peroxisomal Lumped Long Chain Fatty Acid Oxidation (EC 3.1.4.17), encoded by ACAA1 and ACOX3 and EHHADH and HSD17B4. PMID 11591435, 12814641, 15599942, 1679347, 7487879, 8188243. MetaNetX MNXR102497.
- L-carnitine + 4,8-dimethylnonanoyl-CoA <=> 4,8-dimethylnonanoylcarnitine + CoA in the peroxisome. Carnitine Dimethyl Nonanoyl Transferase, Revsible, Peroxisomal (EC 2.3.1.7), encoded by CROT or CRAT. PMID 15464416, 7829107. MetaNetX MNXR190742.
- H2O + pristanoyl-CoA => CoA + H+ + (2S)-pristanic acid in the peroxisome. peroxisomal acyl-CoA thioesterase (EC 3.1.2.2), encoded by ACOT2. PMID 10944470. Rhea 40415; MetaNetX MNXR127570.
- CoA + FAD + H2O + NAD+ + pristanoyl-CoA => 4,8,12-trimethyltridecanoyl-CoA + FADH2 + H+ + NADH + propanoyl-CoA in the peroxisome. Fatty Acid Beta Oxidation (C15Br->C13Br), Peroxisomal, encoded by ACAA1 and ACOX3 and EHHADH and HSD17B4. PMID 11591435.
- 4,8,12-trimethyltridecanoyl-CoA + CoA + FAD + H2O + NAD+ => acetyl-CoA + FADH2 + H+ + NADH + 2,6,10-trimethyl undecanoyl-CoA in the peroxisome. Fatty Acid Beta Oxidation (C13Br->C11Br), Peroxisomal, encoded by ACAA1 and ACOX3 and EHHADH and HSD17B4. PMID 11591435.
- CoA + FAD + H2O + NAD+ + 2,6,10-trimethyl undecanoyl-CoA => FADH2 + H+ + NADH + propanoyl-CoA + 4,8-dimethylnonanoyl-CoA in the peroxisome. Fatty Acid Beta Oxidation (C11Br->C9Br), Peroxisomal, encoded by ACAA1 and ACOX3 and EHHADH and HSD17B4. PMID 11591435.
- (2R)-pristanic acid + ATP + CoA => (2R)-pristanoyl-CoA + AMP + PPi in the cytosol. leukotriene-B4 20-monooxygenase ((2R)-pristanic acid) (EC 1.14.14.94), no gene assigned. PMID 11356164. MetaNetX MNXR103786.
- H+ + NADPH + trans-2-cis,cis,cis-8,11,14-eicosatetraenoyl-CoA <=> dihomo-gamma-linolenoyl-CoA + NADP+ in the endoplasmic reticulum. ELOVL fatty acid elongase (trans-2-cis,cis,cis-8,11,14-eicosatetraenoyl-CoA) (EC 3.3.2.9), encoded by ELOVL1. PMID 10970790. Rhea 39319; MetaNetX MNXR103789.
- dihomo-gamma-linolenoyl-CoA + H+ + malonyl-CoA => 3-oxo-docosa-cis,cis,cis-10,13,16-trienoyl-CoA + CO2 + CoA in the endoplasmic reticulum. ELOVL fatty acid elongase (dihomo-gamma-linolenoyl-CoA) (EC 2.3.1.199), encoded by ELOVL5 or ELOVL1 or ELOVL6 or ELOVL2. PMID 10970790.
- 3-oxo-docosa-cis,cis,cis-10,13,16-trienoyl-CoA + H+ + NADPH <=> 3(S)-hydroxy-10,13,16-all-cis-docosatrienoyl-CoA + NADP+ in the endoplasmic reticulum. ELOVL fatty acid elongase (3-oxo-docosa-cis,cis,cis-10,13,16-trienoyl-CoA) (EC 6.2.1.3), encoded by ELOVL1. PMID 10970790.
- 3(S)-hydroxy-10,13,16-all-cis-docosatrienoyl-CoA <=> H2O + trans,cis,cis,cis-2,10,13,16-docosatetraenoyl-CoA in the endoplasmic reticulum. ELOVL fatty acid elongase (3(S)-hydroxy-10,13,16-all-cis-docosatrienoyl-CoA) (EC 1.3.1.70), encoded by ELOVL1. PMID 10970790. MetaNetX MNXR103818.
- H+ + NADPH + trans,cis,cis,cis-2,10,13,16-docosatetraenoyl-CoA <=> 10,13,16-docosatrienoyl-CoA + NADP+ in the endoplasmic reticulum. ELOVL fatty acid elongase (trans,cis,cis,cis-2,10,13,16-docosatetraenoyl-CoA) (EC 2.3.1.16), encoded by ELOVL1. PMID 10970790. MetaNetX MNXR103819.
- (6Z,9Z,12Z,15Z)-octadecatetraenoyl-CoA + H+ + malonyl-CoA => 3-keto-eicosa-8,11,14,17-all-cis-tetraenoyl-CoA + CO2 + CoA in the endoplasmic reticulum. microsomal epoxide hydrolase ((6Z,9Z,12Z,15Z)-octadecatetraenoyl-CoA) (EC 3.3.2.9), encoded by ELOVL5 or ELOVL1 or ELOVL6 or ELOVL2. PMID 10970790. Rhea 35391; MetaNetX MNXR103792.
- 3-keto-eicosa-8,11,14,17-all-cis-tetraenoyl-CoA + H+ + NADPH <=> 3(S)-hydroxy-all-cis-8,11,14,17-eicosatetraenoyl-CoA + NADP+ in the endoplasmic reticulum. ELOVL fatty acid elongase (3-keto-eicosa-8,11,14,17-all-cis-tetraenoyl-CoA) (EC 3.1.3.59), encoded by ELOVL1. PMID 10970790. MetaNetX MNXR103794.
- 3(S)-hydroxy-all-cis-8,11,14,17-eicosatetraenoyl-CoA <=> eicosa-(2E,8Z,11Z,14Z,17Z)-pentaenoyl-CoA + H2O in the endoplasmic reticulum. ELOVL fatty acid elongase (3(S)-hydroxy-all-cis-8,11,14,17-eicosatetraenoyl-CoA) (EC 2.3.1.199), encoded by ELOVL1. PMID 10970790. MetaNetX MNXR103795.
- eicosa-(2E,8Z,11Z,14Z,17Z)-pentaenoyl-CoA + H+ + NADPH <=> (8Z,11Z,14Z,17Z)-eicosatetraenoyl-CoA + NADP+ in the endoplasmic reticulum. ELOVL fatty acid elongase (eicosa-(2E,8Z,11Z,14Z,17Z)-pentaenoyl-CoA) (EC 2.3.1.199), encoded by ELOVL1. PMID 10970790. MetaNetX MNXR103790.
- (8Z,11Z,14Z,17Z)-eicosatetraenoyl-CoA + H+ + malonyl-CoA => 3-oxo-docosa-10,13,16,19-all-cis-tetraenoyl-CoA + CO2 + CoA in the endoplasmic reticulum. ELOVL fatty acid elongase ((8Z,11Z,14Z,17Z)-eicosatetraenoyl-CoA) (EC 2.3.1.199), encoded by ELOVL5 or ELOVL1 or ELOVL6 or ELOVL2. PMID 10970790.
- 3-oxo-docosa-10,13,16,19-all-cis-tetraenoyl-CoA + H+ + NADPH <=> 3(S)-hydroxy-docosa-10,13,16,19-all-cis-tetraenoyl-CoA + NADP+ in the endoplasmic reticulum. ELOVL fatty acid elongase (3-oxo-docosa-10,13,16,19-all-cis-tetraenoyl-CoA) (EC 6.2.1.3), encoded by ELOVL1. PMID 10970790.
- 3(S)-hydroxy-docosa-10,13,16,19-all-cis-tetraenoyl-CoA <=> H2O + trans,cis,cis,cis,cis-2,10,13,16,19-docosapentaenoyl-CoA in the endoplasmic reticulum. ELOVL fatty acid elongase (EC 2.3.1.199), encoded by ELOVL1. PMID 10970790. MetaNetX MNXR103823.
- H+ + NADPH + trans,cis,cis,cis,cis-2,10,13,16,19-docosapentaenoyl-CoA <=> 10,13,16,19-docosatetraenoyl-CoA + NADP+ in the endoplasmic reticulum. ELOVL fatty acid elongase (EC 1.1.1.35), encoded by ELOVL1. PMID 10970790. MetaNetX MNXR103820.
- 10,13,16,19-docosatetraenoyl-CoA + H+ + malonyl-CoA => 3-oxo-tetracosa-12,15,18,21-all-cis-tetraenoyl-CoA + CO2 + CoA in the endoplasmic reticulum. ELOVL fatty acid elongase (10,13,16,19-docosatetraenoyl-CoA) (EC 2.3.1.199), encoded by ELOVL5 or ELOVL1 or ELOVL6 or ELOVL2. PMID 10970790.
- 3-oxo-tetracosa-12,15,18,21-all-cis-tetraenoyl-CoA + H+ + NADPH <=> 3(S)-hydroxy-tetracosa-12,15,18,21-all-cis-tetraenoyl-CoA + NADP+ in the endoplasmic reticulum. ELOVL fatty acid elongase (3-oxo-tetracosa-12,15,18,21-all-cis-tetraenoyl-CoA) (EC 2.3.1.199), encoded by ELOVL1. PMID 10970790.
- 3-oxo-tetracosa-9,12,15,18-all-cis-tetraenoyl-CoA + H+ + NADPH <=> 3(S)-hydroxy-tetracosa-12,15,18,21-all-cis-tetraenoyl-CoA + NADP+ in the endoplasmic reticulum. ELOVL fatty acid elongase (3-oxo-tetracosa-9,12,15,18-all-cis-tetraenoyl-CoA) (EC 6.2.1.3), encoded by ELOVL1. PMID 10970790. MetaNetX MNXR103810.
- 3(S)-hydroxy-tetracosa-12,15,18,21-all-cis-tetraenoyl-CoA <=> 2-trans-9,12,15,18-all-cis-tetracosapentaenoyl-CoA + H2O in the endoplasmic reticulum. ELOVL fatty acid elongase (EC 2.3.1.199), encoded by ELOVL1. PMID 10970790. MetaNetX MNXR103811.
- 2-trans-9,12,15,18-all-cis-tetracosapentaenoyl-CoA + H+ + NADPH <=> (9Z,12Z,15Z,18Z)-tetracosatetraenoyl-CoA + NADP+ in the endoplasmic reticulum. ELOVL fatty acid elongase (2-trans-9,12,15,18-all-cis-tetracosapentaenoyl-CoA) (EC 2.3.1.199), encoded by ELOVL1. PMID 10970790. MetaNetX MNXR103806.
- 3(S)-hydroxy-tetracosa-12,15,18,21-all-cis-tetraenoyl-CoA <=> H2O + trans,cis,cis,cis,cis-2,12,15,18,21-tetracosapentaenoyl-CoA in the endoplasmic reticulum. ELOVL fatty acid elongase (EC 2.3.1.199), encoded by ELOVL1. PMID 10970790. MetaNetX MNXR103827.
- H+ + NADPH + trans,cis,cis,cis,cis-2,12,15,18,21-tetracosapentaenoyl-CoA <=> 12,15,18,21-tetracosatetraenoyl-CoA + NADP+ in the endoplasmic reticulum. ELOVL fatty acid elongase (EC 2.3.1.199), encoded by ELOVL1. PMID 10970790. MetaNetX MNXR103824.
- (5Z,8Z,11Z,14Z,17Z)-eicosapentaenoyl-CoA + H+ + malonyl-CoA => 3-oxo-docosa-7,10,13,16,19-all-cis-pentaenoyl-CoA + CO2 + CoA in the endoplasmic reticulum. long-chain-aldehyde dehydrogenase ((5Z,8Z,11Z,14Z,17Z)-eicosapentaenoyl-CoA) (EC 1.2.1.48), encoded by ELOVL5 or ELOVL1 or ELOVL6 or ELOVL2. PMID 10970790.
- 3-oxo-docosa-7,10,13,16,19-all-cis-pentaenoyl-CoA + H+ + NADPH <=> 3(S)-hydroxy-docosa-7,10,13,16,19-all-cis-pentaenoyl-CoA + NADP+ in the endoplasmic reticulum. ELOVL fatty acid elongase (3-oxo-docosa-7,10,13,16,19-all-cis-pentaenoyl-CoA) (EC 6.2.1.24), encoded by ELOVL1. PMID 10970790.

Subsystem: Fatty acid oxidation